mitoMAP (conservative Mouse-GEM GPR patch) (james-os/Metabolic-pipeline): Cysteine degradation II
Organism: Mus musculus
7 reactions and 11 genes.

- 2-Oxoglutarate + L-Cysteine <-> L-Glutamate + Mercaptopyruvate in the cytosol. CYSTA L-Cysteine + 2-Oxoglutarate --> Mercaptopyruvate + Glutamate (EC 2.6.1.1, 2.6.1.3), encoded by Got1 or ENSG00000120053.
- Cyanide ion + Mercaptopyruvate -> H + Pyruvate + Thiocyanate in the cytosol. MCPST Hydrogen cyanide + Mercaptopyruvate --> Thiocyanate + Pyruvate (EC 2.8.1.2), encoded by (Got2 or ENSG00000128309) or Tst.
- H + Mercaptopyruvate + Sulfite -> Pyruvate + Thiosulfate in the cytosol. r0595B mitoMap Mercaptopyruvate + Sulfite --> Thiosulfate + Pyruvate, encoded by (Mpst or ENSG00000128309) or Tst.
- 3-Mercaptolactate + NAD <-> H + Mercaptopyruvate + NADH in the cytosol. MCLOR 3-Mercaptolactate + NAD+ --> Mercaptopyruvate + NADH + H+, encoded by (Ldhb or Ldha or ENSG00000111716 or LDHA) or Ldhal6b.
- 2-Oxoglutarate + L-Cysteine <-> L-Glutamate + Mercaptopyruvate in the mitochondrion. CYSTAm L-Cysteine + 2-Oxoglutarate --> Mercaptopyruvate + Glutamate (EC 2.6.1.1, 2.6.1.3), encoded by Got2.
- Cyanide ion + Mercaptopyruvate -> H + Pyruvate + Thiocyanate in the mitochondrion. MCPSTm mitoMap Hydrogen cyanide + Mercaptopyruvate --> Thiocyanate + Pyruvate, encoded by Mpst or ENSG00000128309.
- H + Mercaptopyruvate + Sulfite -> Pyruvate + Thiosulfate in the mitochondrion. r0595m mitoMap Mercaptopyruvate + Sulfite --> Thiosulfate + Pyruvate, encoded by Mpst or ENSG00000128309.

Genes: Got1, ENSG00000120053, Got2, ENSG00000128309, Tst, Mpst, Ldhb, Ldha, ENSG00000111716, LDHA, Ldhal6b